AGORA2 Klebsiella pneumoniae subsp pneumoniae KPNIH6: Tetrahydrobiopterin metabolism
Organism: Klebsiella pneumoniae subsp pneumoniae KPNIH6
3 reactions and 2 genes.
Reactions are grouped by the subsystem they have in other AGORA2 strains.

1. 6, 7-Dihydropteridine Reductase, EC 1.5.1.34
   6,7-dihydrobiopterin + H+ + NADH → NAD+ + 5,6,7,8-tetrahydrobiopterin  (cytoplasm)
   Genes: KPNIH6_RS11330
   MetaNetX MNXR97436

2. GTP Cyclohydrolase I, EC 3.5.4.16
   GTP + H2O → 7,8-dihydroneopterin 3-triphosphate(4-) + Formate + H+  (cytoplasm)
   Genes: 1087445.3.3428_1.peg
   Rhea 17476; KEGG R00424; MetaNetX MNXR100453

3. NADPH:6, 7-Dihydropteridine Oxidoreductase Ec:1.5.1.34
   6,7-dihydrobiopterin + H+ + NADPH → NADP+ + 5,6,7,8-tetrahydrobiopterin  (cytoplasm)
   Genes: KPNIH6_RS11330
   MetaNetX MNXR105334

Genes: KPNIH6_RS11330, 1087445.3.3428_1.peg